Cardiolipin Biosynthesis CL(8:0/19:0/20:0/a-21:0) (SMP0327759)

Organism: Mus musculus
Category: Metabolite Pathway / Metabolic

Description:
Cardiolipin (CL) is an important component of the inner mitochondrial membrane where it constitutes about 20% of the total lipid composition. It is essential for the optimal function of numerous enzymes that are involved in mitochondrial energy metabolism (Wikipedia). Cardiolipin biosynthesis occurs mainly in the mitochondria, but there also exists an alternative synthesis route for CDP-diacylglycerol that takes place in the endoplasmic reticulum. This second route may supplement this pathway. All membrane-localized enzymes are coloured dark green in the image. First, dihydroxyacetone phosphate (or glycerone phosphate) from glycolysis is used by the cytosolic enzyme glycerol-3-phosphate dehydrogenase [NAD(+)] to synthesize sn-glycerol 3-phosphate. Second, the mitochondrial outer membrane enzyme glycerol-3-phosphate acyltransferase esterifies an acyl-group to the sn-1 position of sn-glycerol 3-phosphate to form 1-acyl-sn-glycerol 3-phosphate (lysophosphatidic acid or LPA). Third, the enzyme 1-acyl-sn-glycerol-3-phosphate acyltransferase converts LPA into phosphatidic acid (PA or 1,2-diacyl-sn-glycerol 3-phosphate) by esterifying an acyl-group to the sn-2 position of the glycerol backbone. PA is then transferred to the inner mitochondrial membrane to continue cardiolipin synthesis. Fourth, magnesium-dependent phosphatidate cytidylyltransferase catalyzes the conversion of PA into CDP-diacylglycerol. Fifth, CDP-diacylglycerol--glycerol-3-phosphate 3-phosphatidyltransferase synthesizes phosphatidylglycerophosphate (PGP). Sixth, phosphatidylglycerophosphatase and protein-tyrosine phosphatase dephosphorylates PGP to form phosphatidylglycerol (PG). Last, cardiolipin synthase catalyzes the synthesis of cardiolipin by transferring a phosphatidyl group from a second CDP-diacylglycerol to PG. It requires a divalent metal cation cofactor.

References:
PMID 3027100, PMID 3755721, PMID 3015943, PMID 1721057, PMID 16682971, PMID 16141072